Path2Models BMID000000141139: Chlorocyclohexane and chlorobenzene degradation
Organism: Stenotrophomonas maltophilia (strain R551-3)
11 reactions and 5 genes.
The model assigns no subsystems; reactions are grouped by the KEGG pathway of their KEGG reaction, so a group may be only a fragment of its pathway. Arrows are two-way because the pipeline did not curate directions.

1. 4-carboxymethylenebut-2-en-4-olide lactonohydrolase (MNXR60298_i), EC 3.1.1.45
   H2O + trans-dienelactone <=> H(+) + maleylacetate  (intracellular)
   Genes: Smal_2866 or MetaCyc_GH1H_1048_MONOMER or MetaCyc_GH1H_2936_MONOMER

2. 4-Carboxymethylenebut-2-en-4-olide lactonohydrolase (MNXR10798_i), EC 3.1.1.45
   H2O + 4-carboxylatomethylenebut-2-en-4-olide <=> H(+) + maleylacetate  (intracellular)
   Genes: Smal_2866 or MetaCyc_GH1H_1048_MONOMER or MetaCyc_GH1H_2936_MONOMER

3. 1,3,4,6-tetrachloro-1,4-cyclohexadiene chlorohydrolase (MNXR12857_i), EC 3.8.1.5
   H2O + (3R,6R)-1,3,4,6-tetrachlorocyclohexa-1,4-diene <=> H(+) + 2,4,5-trichlorocyclohexa-2,5-dien-1-ol + Cl(-)  (intracellular)
   Genes: Smal_0168

4. R05370 (MNXR16047_i), EC 3.8.1.5
   H2O + 2,4,5-trichlorocyclohexa-2,5-dien-1-ol <=> H(+) + Cl(-) + 2,5-dichloro-2,5-cyclohexadiene-1,4-diol  (intracellular)
   Genes: Smal_0168

5. beta-hexachlorocyclohexane halidohydrolase (MNXR12293_i), EC 3.8.1.5
   H2O + beta-hexachlorocyclohexane <=> H(+) + Cl(-) + beta-2,3,4,5,6-Pentachlorocyclohexanol  (intracellular)
   Genes: Smal_0168

6. beta-2,3,4,5,6-Pentachlorocyclohexanol halidohydrolase (MNXR12865_i), EC 3.8.1.5
   H2O + beta-2,3,4,5,6-Pentachlorocyclohexanol <=> H(+) + Cl(-) + beta-2,3,5,6-Tetrachloro-1,4-cyclohexanediol  (intracellular)
   Genes: Smal_0168

7. 4-carboxymethylenebut-2-en-4-olide lactonohydrolase (MNXR60296_i), EC 3.1.1.45
   H2O + 2,5-dichloro-trans-dienelactone <=> H(+) + 2,5-dichloro-4-oxohex-2-enedioate(2-)  (intracellular)
   Genes: Smal_2866

8. benzene,NADH:oxygene 1,2-oxidoreductase (MNXR7517_i), EC 1.14.12.3
   H(+) + NADH(2-) + benzene + dioxygen <=> cis-1,2-dihydrobenzene-1,2-diol + NAD(+)  (intracellular)
   Genes: Smal_0994

9. R05511 (MNXR16163_i), EC 3.1.1.45
   H2O + cis-2-chloro-4-carboxylatomethylenebut-2-en-1,4-olide <=> H(+) + 2-chloromaleylacetate  (intracellular)
   Genes: Smal_2866

10. Protoanemonin lactonohydrolase (MNXR41907_i), EC 3.1.1.45
   H2O + protoanemonin <=> H(+) + cis-Acetylacrylate  (intracellular)
   Genes: Smal_2866

11. 2,3,5-trichlorodienelactone lactonohydrolase (MNXR61046_i), EC 3.1.1.45
   H2O + 2,3,5-Trichlorodienelactone <=> H(+) + 2,3,5-trichloromaleylacetic acid  (intracellular)
   Genes: Smal_2866